A KEGG organism pathway
Organism: Listeria monocytogenes HCC23 (serotype 4a) (Prokaryotes > Bacteria > Bacilli > Listeria)
Projected from a reference pathway through KEGG orthologs, so not all of it need apply to this organism.

## Reactions
  Xylitol <=> D-Xylulose. Xylitol + NAD+ <=> D-Xylulose + NADH + H+ (R01896, EC 1.1.1.14). Catalysed by L-iditol 2-dehydrogenase: LMHCC_2134, LMHCC_2870, LMHCC_2871.
  D-Glucose 1-phosphate => UDP-glucose. UTP + D-Glucose 1-phosphate <=> Diphosphate + UDP-glucose (R00289, EC 2.7.7.9). Catalysed by UTP--glucose-1-phosphate uridylyltransferase: galU (LMHCC_1549).
  L-Xylulose <=> L-Xylulose 1-phosphate. ATP + L-Xylulose <=> ADP + L-Xylulose 1-phosphate (R01902, EC 2.7.1.5). Catalysed by rhamnulokinase: rhaB (LMHCC_2672).
  L-Xylulose 1-phosphate <=> Glycerone phosphate + Glycolaldehyde (R01785, EC 4.1.2.19). Catalysed by rhamnulose-1-phosphate aldolase: rhaD (LMHCC_2674).
  D-Ribulose 5-phosphate <=> D-Xylulose 5-phosphate (R01529, EC 5.1.3.1). Catalysed by ribulose-phosphate 3-epimerase: rpe (LMHCC_2135), LMHCC_2141, LMHCC_2873, rpe (LMHCC_2875), rpe (LMHCC_0739).
  D-Ribitol 5-phosphate <=> D-Ribulose 5-phosphate. D-Ribitol 5-phosphate + NADP+ <=> D-Ribulose 5-phosphate + NADPH + H+ (R01525, EC 1.1.1.405). Catalysed by ribitol-5-phosphate 2-dehydrogenase (NADP+): LMHCC_1546.
  D-Ribulose 1-phosphate <=> Glycerone phosphate + Glycolaldehyde (R12696, EC 4.1.2.17). Catalysed by L-fuculose-phosphate aldolase: LMHCC_0455.
  D-Ribitol 5-phosphate <=> CDP-ribitol. CTP + D-Ribitol 5-phosphate <=> Diphosphate + CDP-ribitol (R02921, EC 2.7.7.40). Catalysed by D-ribitol-5-phosphate cytidylyltransferase: LMHCC_1547.

The pathway described above: Pentose and glucuronate interconversions - Listeria monocytogenes HCC23 (serotype 4a)
KEGG pathway lmh00040
Class: Metabolism > Carbohydrate metabolism
